Glutamate metabolism in an organism or community that the file does not name
Subsystem of iEcDH1_1363 (pascalaldo/bigg_models_data), a genome-scale metabolic model of an organism or community that the file does not name. It holds 6 reactions and 11 genes.
The model file names no subsystems; reactions are grouped by the subsystem or pathway that their identifiers have in BiGG, VMH, KEGG or MetaCyc, so a group may be only a fragment of its pathway.

reaction | equation | compartment | EC | gene rule | PMID
glutaminase | L-Glutamine + H2O -> L-Glutamate + Ammonium | periplasm | 1.4.1.13, 1.4.7.1, 3.5.1.2 | EcDH1_0738 | -
glutamine synthetase | ATP + L-Glutamate + Ammonium -> ADP + L-Glutamine + H+ + Phosphate | cytosol | 6.3.1.2 | EcDH1_4116 or EcDH1_2349 | -
glutaminase | L-Glutamine + H2O -> L-Glutamate + Ammonium | cytosol | 1.4.1.13, 1.4.7.1, 3.5.1.2 | EcDH1_1831 or EcDH1_3125 or EcDH1_2122 | -
Glutamate Decarboxylase | L-Glutamate + H+ -> 4-Aminobutanoate + CO2 | cytosol | 4.1.1.15 | EcDH1_0196 or EcDH1_2153 | -
glutamate dehydrogenase (NADP) | L-Glutamate + H2O + NADP+ <-> 2-Oxoglutarate + H+ + NADPH + Ammonium | cytosol | 1.4.1.13, 1.4.1.3, 1.4.1.4 | EcDH1_1881 | -
glutamate synthase (NADPH) | 2-Oxoglutarate + L-Glutamine + H+ + NADPH -> 2 L-Glutamate + NADP+ | cytosol | 1.4.1.13 | EcDH1_0495 and EcDH1_0494 | -

Genes: EcDH1_4116, EcDH1_2349, EcDH1_0196, EcDH1_2153, EcDH1_1881, EcDH1_1831, EcDH1_3125, EcDH1_2122, EcDH1_0738, EcDH1_0495, EcDH1_0494